Phenylalanine metabolism in Citrobacter koseri ATCC BAA-895
Subsystem of AGORA 1.03 Citrobacter koseri ATCC BAA-895, a genome-scale metabolic model of Citrobacter koseri ATCC BAA-895. It holds 11 reactions and 15 genes.

reaction | equation | compartment | EC | gene rule | PMID
3-deoxy-D-arabino-heptulosonate 7-phosphate synthetase | D-Erythrose 4-phosphate + H2O + Phosphoenolpyruvate -> 2-Dehydro-3-deoxy-D-arabino-heptonate 7-phosphate + phosphate | cytosol | 2.5.1.54 | 6666666.58943.peg.3388 or 6666666.58943.peg.1495 or 6666666.58943.peg.2055 | -
3-dehydroquinate synthase | 2-Dehydro-3-deoxy-D-arabino-heptonate 7-phosphate -> 3-Dehydroquinate + phosphate | cytosol | 4.2.3.4 | 6666666.58943.peg.4139 | -
3-dehydroquinate dehydratase, irreversible | 3-Dehydroquinate -> 3-Dehydroshikimate + H2O | cytosol | 4.2.1.10 | 6666666.58943.peg.4015 | -
shikimate dehydrogenase | 3-Dehydroshikimate + H+ + NADPH <-> NADP+ + Shikimate | cytosol | 1.1.1.25, 1.1.1.282 | 6666666.58943.peg.4037 | -
shikimate kinase | ATP + Shikimate -> ADP + H+ + Shikimate 5-phosphate | cytosol | 2.7.1.71 | 6666666.58943.peg.2398 or 290338.8.peg.4016 | -
3-phosphoshikimate 1-carboxyvinyltransferase | Phosphoenolpyruvate + Shikimate 5-phosphate <-> 5-O-(1-Carboxyvinyl)-3-phosphoshikimate + phosphate | cytosol | 2.5.1.19 | 6666666.58943.peg.1859 | -
chorismate synthase | 5-O-(1-Carboxyvinyl)-3-phosphoshikimate -> chorismate + phosphate | cytosol | 4.2.3.5 | 6666666.58943.peg.391 | -
chorismate mutase | chorismate -> Prephenate | cytosol | 5.4.99.5 | 6666666.58943.peg.3386 or 6666666.58943.peg.3387 | -
L-arogenate:2-oxoglutarate aminotransferase | L-Arogenate + Oxaloacetate <-> L-aspartate(1-) + Prephenate | cytosol | - | 6666666.58943.peg.1839 or 6666666.58943.peg.3335 | -
prephenate dehydratase | H+ + Prephenate -> CO2 + H2O + keto-phenylpyruvate | cytosol | 4.2.1.51, 4.2.1.91 | 6666666.58943.peg.3386 | -
Phenylalanine Transaminase | 2-Oxoglutarate + L-phenylalanine <-> L-glutamate(1-) + keto-phenylpyruvate | cytosol | 2.6.1.1, 2.6.1.5, 2.6.1.57 | 290338.8.peg.651 | -

Genes: 6666666.58943.peg.3386, 6666666.58943.peg.3387, 6666666.58943.peg.391, 6666666.58943.peg.3388, 6666666.58943.peg.1495, 6666666.58943.peg.2055, 6666666.58943.peg.4139, 6666666.58943.peg.4015, 6666666.58943.peg.1839, 6666666.58943.peg.3335, 290338.8.peg.651, 6666666.58943.peg.1859, 6666666.58943.peg.4037, 6666666.58943.peg.2398, 290338.8.peg.4016